AGORA2 Helicobacter pylori Hp H 36: Methane metabolism
Organism: Helicobacter pylori Hp H 36
3 reactions and 2 genes.
Reactions are grouped by the subsystem they have in other AGORA2 strains.

- alpha,beta-Dihydroxyethyl-ThDP + formaldehyde <-> glycerone + H+ + Thiamine diphosphate in the cytoplasm. alpha,beta-Dihydroxyethyl-TPP:formaldehyde glycolaldehydetransferase, encoded by WP_001881108.1.
- formaldehyde + D-xylulose 5-phosphate(2-) <-> glycerone + Glyceraldehyde 3-phosphate in the cytoplasm. D-Xylulose-5-phosphate:formaldehyde glycolaldehydetransferase, encoded by WP_001881108.1.
- 5,10-Methylenetetrahydromethanopterin + NADP+ <-> 5,10-Methenyl-5,6,7,8-tetrahydromethanopterin + NADPH in the cytoplasm. 5,10-Methylenetetrahydromethanopterin: NADP+ Oxidoreductase, encoded by WP_001169420.1.